One subsystem of MYb375 (Mvgnu/glyclact), a genome-scale metabolic model of an organism or community that the file does not name: 15 reactions and 22 genes.
The model file names no subsystems; reactions are grouped by the subsystem or pathway that their identifiers have in BiGG, VMH, KEGG or MetaCyc, so a group may be only a fragment of its pathway.

1. Acetate kinase, EC 2.7.2.1, 2.7.2.15
   Acetate + ATP <=> Acetyl phosphate + ADP  (cytosol)
   Genes: NOEGBLFC_03665 or NOEGBLFC_04174

2. Phosphotransacetylase, EC 2.3.1.8
   Acetyl-CoA + Phosphate <=> Acetyl phosphate + CoA  (cytosol)
   Genes: NOEGBLFC_04175

3. Acetyl-CoA synthetase, EC 6.2.1.1
   Acetate + ATP + CoA => Acetyl-CoA + AMP + Diphosphate  (cytosol)
   Genes: NOEGBLFC_04630

4. Acetaldehyde dehydrogenase (acetylating), EC 1.2.1.10
   Acetaldehyde + CoA + NAD+ <=> Acetyl-CoA + H+ + NADH  (cytosol)
   Genes: NOEGBLFC_00514 or NOEGBLFC_03567

5. Succinyl-CoA:acetate CoA transferase, EC 2.8.3.18
   Acetate + Succinyl-CoA <=> Acetyl-CoA + Succinate  (cytosol)

6. (S)-Malate:(acceptor) oxidoreductase, EC 1.1.5.4
   FAD + L-Malate => FADH2 + Oxaloacetate  (cytosol)
   Genes: NOEGBLFC_01290 or NOEGBLFC_03237

7. Oxaloacetate decarboxylase, EC 1.1.1.38, 1.1.1.40, 4.1.1.3
   H+ + Oxaloacetate => CO2 + Pyruvate  (cytosol)
   Genes: NOEGBLFC_03666

8. D3AIBT
   D-3-Amino-isobutanoate + Pyruvate <=> 2-Methyl-3-oxopropanoate + L-Alanine  (cytosol)

9. D-lactate dehydrogenase, EC 1.1.1.28
   D-Lactate + NAD+ <=> H+ + NADH + Pyruvate  (cytosol)
   Genes: NOEGBLFC_00719 or NOEGBLFC_03516 or NOEGBLFC_04652

10. Pyruvate formate lyase, EC 2.3.1.54
   CoA + Pyruvate => Acetyl-CoA + Formate  (cytosol)
   Genes: NOEGBLFC_00836 or NOEGBLFC_04449 or (NOEGBLFC_00836 and NOEGBLFC_00837) or (NOEGBLFC_00836 and NOEGBLFC_04449) or (NOEGBLFC_00836 and NOEGBLFC_00837 and NOEGBLFC_04449)

11. Pyruvate flavodoxin oxidoreductase, EC 1.2.7.-, 1.2.7.1
   CoA + Flavodoxin (oxidized) - obsolete + H+ + Pyruvate => Acetyl-CoA + CO2 + Flavodoxin (reduced) - obsolete  (cytosol)
   Genes: NOEGBLFC_00601 or NOEGBLFC_02381

12. Pyruvate decarboxylase, EC 4.1.1.1
   H+ + Pyruvate => Acetaldehyde + CO2  (cytosol)
   Genes: NOEGBLFC_04268

13. Alcohol dehydrogenase  reverse rxn  acetaldehyde   ethanol, EC 1.1.1.1, 1.1.1.71
   Acetaldehyde + H+ + NADH <=> Ethanol + NAD+  (cytosol)
   Genes: NOEGBLFC_00514 or NOEGBLFC_03248

14. Alcohol dehydrogenase (ethanol), EC 1.1.1.1, 1.1.1.71
   Ethanol + NAD+ <=> Acetaldehyde + H+ + NADH  (cytosol)
   Genes: NOEGBLFC_00514 or NOEGBLFC_01184 or NOEGBLFC_03248 or NOEGBLFC_03567 or NOEGBLFC_04080

15. Sodium transport out via ABC system, EC 3.6.3.15, 3.6.3.7
   ATP [cytosol] + H2O [cytosol] + Sodium [cytosol] => ADP [cytosol] + H+ [cytosol] + Sodium [extracellular space] + Phosphate [cytosol]
   Genes: NOEGBLFC_01165

Genes: NOEGBLFC_00514, NOEGBLFC_03567, NOEGBLFC_03665, NOEGBLFC_04174, NOEGBLFC_04630, NOEGBLFC_03248, NOEGBLFC_01184, NOEGBLFC_04080, NOEGBLFC_01290, NOEGBLFC_03237, NOEGBLFC_00719, NOEGBLFC_03516, NOEGBLFC_04652, NOEGBLFC_01165, NOEGBLFC_03666, NOEGBLFC_00836, NOEGBLFC_04449, NOEGBLFC_00837, NOEGBLFC_00601, NOEGBLFC_02381, NOEGBLFC_04175, NOEGBLFC_04268

Subsystem: Pyruvate metabolism